Pathway: Degradation of aromatic compounds - Natronosporangium hydrolyticum
KEGG pathway nhy01220
Organism: Natronosporangium hydrolyticum (Prokaryotes > Bacteria > Actinomycetota > Natronosporangium)
Genes are placed on KEGG's reference pathway by orthology. The organism may not use every step.
Only part of this genome's gene assignments is listed here.
Class: Pathway map

[Reactions]
2-Hydroxymuconate semialdehyde => 2-Hydroxymuconate. 2-Hydroxymuconate semialdehyde + NAD+ + H2O <=> 2-Hydroxymuconate + NADH + H+ (R02762, EC 1.2.1.85). Catalysed by aminomuconate-semialdehyde/2-hydroxymuconate-6-semialdehyde dehydrogenase: JQS43_06600.
gamma-Oxalocrotonate => 2-Hydroxy-2,4-pentadienoate. gamma-Oxalocrotonate <=> 2-Hydroxy-2,4-pentadienoate + CO2 (R02602, EC 4.1.1.77). Catalysed by 2-oxo-3-hexenedioate decarboxylase: JQS43_06620.
2-Hydroxy-2,4-pentadienoate => 4-Hydroxy-2-oxopentanoate. 2-Hydroxy-2,4-pentadienoate + H2O <=> 4-Hydroxy-2-oxopentanoate (R02601, EC 4.2.1.80). Catalysed by 2-keto-4-pentenoate hydratase: JQS43_06605.
4-Hydroxy-2-oxopentanoate => Pyruvate + Acetaldehyde. Acetaldehyde + Pyruvate <=> 4-Hydroxy-2-oxopentanoate (R00750, EC 4.1.3.39). Catalysed by 4-hydroxy 2-oxovalerate aldolase: dmpG (JQS43_06615).
Acetaldehyde => Acetyl-CoA. Acetaldehyde + CoA + NAD+ <=> Acetyl-CoA + NADH + H+ (R00228, EC 1.2.1.10). Catalysed by acetaldehyde dehydrogenase: JQS43_06610.
2-Hydroxy-5-methyl-cis,cis-muconic semialdehyde => 2-Hydroxy-5-methyl-cis,cis-muconate. 2-Hydroxy-5-methyl-cis,cis-muconic semialdehyde + NAD+ + H2O <=> 2-Hydroxy-5-methyl-cis,cis-muconate + NADH + H+ (R05353, EC 1.2.1.85). Catalysed by aminomuconate-semialdehyde/2-hydroxymuconate-6-semialdehyde dehydrogenase: JQS43_06600.
2-Oxo-5-methyl-cis-muconate => 2-Hydroxy-cis-hex-2,4-dienoate. 2-Oxo-5-methyl-cis-muconate <=> 2-Hydroxy-cis-hex-2,4-dienoate + CO2 (R05374, EC 4.1.1.77). Catalysed by 2-oxo-3-hexenedioate decarboxylase: JQS43_06620.
trans-Cinnamate => cis-3-(3-Carboxyethenyl)-3,5-cyclohexadiene-1,2-diol. trans-Cinnamate + Oxygen + NADH + H+ <=> cis-3-(3-Carboxyethenyl)-3,5-cyclohexadiene-1,2-diol + NAD+ (R06783, EC 1.14.12.19). Catalysed by 3-phenylpropionate/trans-cinnamate dioxygenase ferredoxin reductase component: JQS43_16185.
p-Tolualdehyde => Toluate. p-Tolualdehyde + NADP+ + H2O <=> Toluate + NADPH + H+ (R05289, EC 1.2.1.28). Catalysed by benzaldehyde dehydrogenase (NAD): JQS43_14650.
2-Methylbenzaldehyde => o-Toluate. 2-Methylbenzaldehyde + NADP+ + H2O <=> o-Toluate + NADPH + H+ (R05663, EC 1.2.1.28). Catalysed by benzaldehyde dehydrogenase (NAD): JQS43_14650.
3-Methylbenzaldehyde => m-Methylbenzoate. 3-Methylbenzaldehyde + NADP+ + H2O <=> m-Methylbenzoate + NADPH + H+ (R05664, EC 1.2.1.28). Catalysed by benzaldehyde dehydrogenase (NAD): JQS43_14650.
Benzaldehyde => Benzoate. Benzaldehyde + NAD+ + H2O <=> Benzoate + NADH + H+ (R01419, EC 1.2.1.28). Catalysed by benzaldehyde dehydrogenase (NAD): JQS43_14650.
3,4-Dihydroxybenzoate => 3-Carboxy-cis,cis-muconate. 3,4-Dihydroxybenzoate + Oxygen <=> 3-Carboxy-cis,cis-muconate (R01631, EC 1.13.11.3). Catalysed by protocatechuate 3,4-dioxygenase, alpha subunit: pcaG (JQS43_14670); protocatechuate 3,4-dioxygenase, beta subunit: pcaH (JQS43_14665).
3-Carboxy-cis,cis-muconate => 2-Carboxy-2,5-dihydro-5-oxofuran-2-acetate. 2-Carboxy-2,5-dihydro-5-oxofuran-2-acetate <=> 3-Carboxy-cis,cis-muconate (R03307, EC 5.5.1.2). Catalysed by 3-carboxy-cis,cis-muconate cycloisomerase: pcaB (JQS43_14675).
2-Carboxy-2,5-dihydro-5-oxofuran-2-acetate => 2-Oxo-2,3-dihydrofuran-5-acetate. 2-Carboxy-2,5-dihydro-5-oxofuran-2-acetate <=> 2-Oxo-2,3-dihydrofuran-5-acetate + CO2 (R03470, EC 4.1.1.44). Catalysed by 4-carboxymuconolactone decarboxylase: JQS43_14680.
4-Hydroxybenzoate => 3,4-Dihydroxybenzoate. 4-Hydroxybenzoate + Oxygen + NADPH + H+ <=> 3,4-Dihydroxybenzoate + NADP+ + H2O (R01298, EC 1.14.13.2). Catalysed by p-hydroxybenzoate 3-monooxygenase: JQS43_14645.
3-Hydroxybenzaldehyde => 3-Hydroxybenzoate. 3-Hydroxybenzaldehyde + NAD+ + H2O <=> 3-Hydroxybenzoate + NADH + H+ (R07667, EC 1.2.1.28). Catalysed by benzaldehyde dehydrogenase (NAD): JQS43_14650.
Phenol => 4-Hydroxybenzoate. 4-Hydroxybenzoate <=> Phenol + CO2 (R01238, EC 4.1.1.61). Catalysed by flavin prenyltransferase: JQS43_01220.
epsilon-Caprolactone => 6-Hydroxyhexanoic acid. epsilon-Caprolactone + H2O <=> 6-Hydroxyhexanoic acid (R03751, EC 3.1.1.17). Catalysed by gluconolactonase: JQS43_03085.
Adipate semialdehyde => Adipate. Adipate semialdehyde + NADP+ + H2O <=> Adipate + NADPH + H+ (R05099, EC 1.2.1.4). Catalysed by NADP-dependent aldehyde dehydrogenase: JQS43_03115, JQS43_13575.
Phenylpropanoate => cis-3-(Carboxy-ethyl)-3,5-cyclo-hexadiene-1,2-diol. Phenylpropanoate + Oxygen + NADH + H+ <=> cis-3-(Carboxy-ethyl)-3,5-cyclo-hexadiene-1,2-diol + NAD+ (R06782, EC 1.14.12.19). Catalysed by 3-phenylpropionate/trans-cinnamate dioxygenase ferredoxin reductase component: JQS43_16185.
1-Hydroxymethylnaphthalene => 1-Naphthaldehyde. 1-Hydroxymethylnaphthalene + NAD+ <=> 1-Naphthaldehyde + NADH + H+ (R06917, EC 1.1.1.1). Catalysed by S-(hydroxymethyl)glutathione dehydrogenase / alcohol dehydrogenase: JQS43_15455; alcohol dehydrogenase, propanol-preferring: JQS43_22775.
(2-Naphthyl)methanol => 2-Naphthaldehyde. (2-Naphthyl)methanol + NAD+ <=> 2-Naphthaldehyde + NADH + H+ (R06927, EC 1.1.1.1). Catalysed by S-(hydroxymethyl)glutathione dehydrogenase / alcohol dehydrogenase: JQS43_15455; alcohol dehydrogenase, propanol-preferring: JQS43_22775.
